AGORA2 Bacillus cereus B5 2: Histidine metabolism
Organism: Bacillus cereus B5 2
19 reactions and 35 genes.

1. ATP phosphoribosyltransferase, EC 2.4.2.17
   ATP + 5-Phospho-alpha-D-ribose 1-diphosphate → Diphosphate + 1-(5-Phosphoribosyl)-ATP  (cytosol)
   Genes: 1085389.3.1841_2.peg or 1085389.3.1842_1.peg
   MetaNetX MNXR68424

2. phosphoribosyl-ATP pyrophosphatase, EC 3.6.1.31
   H2O + 1-(5-Phosphoribosyl)-ATP → H+ + Diphosphate + 1-(5-Phosphoribosyl)-AMP  (cytosol)
   Genes: 1085389.3.1849_4.peg
   MetaNetX MNXR4426

3. phosphoribosyl-AMP cyclohydrolase, EC 3.5.4.19
   H2O + 1-(5-Phosphoribosyl)-AMP → 1-(5-Phosphoribosyl)-5-[(5-phosphoribosylamino)methylideneamino]imidazole-4-carboxamide  (cytosol)
   Genes: 1085389.3.1848_5.peg
   MetaNetX MNXR4424

4. 1-(5-phosphoribosyl)-5-[(5-phosphoribosylamino)methylideneamino)imidazole-4-carboxamide isomerase, EC 5.3.1.16
   1-(5-Phosphoribosyl)-5-[(5-phosphoribosylamino)methylideneamino]imidazole-4-carboxamide ⇌ 5-[(5-phospho-1-deoxyribulos-1-ylamino)methylideneamino]-1-(5-phosphoribosyl)imidazole-4-carboxamide  (cytosol)
   Genes: 1085389.3.1846_6.peg
   MetaNetX MNXR4439

5. Imidazole-glycerol-3-phosphate synthase, EC 2.4.2.-
   L-glutamine + 5-[(5-phospho-1-deoxyribulos-1-ylamino)methylideneamino]-1-(5-phosphoribosyl)imidazole-4-carboxamide → 5-Amino-1-(5-Phospho-D-ribosyl)imidazole-4-carboxamide + D-erythro-1-(Imidazol-4-yl)glycerol 3-phosphate + L-glutamate + H+  (cytosol)
   Genes: 1085389.3.1845_7.peg
   MetaNetX MNXR31741

6. imidazoleglycerol-phosphate dehydratase, EC 4.2.1.19
   D-erythro-1-(Imidazol-4-yl)glycerol 3-phosphate → H2O + 3-(Imidazol-4-yl)-2-oxopropyl phosphate  (cytosol)
   Genes: 1085389.3.1844_8.peg
   MetaNetX MNXR3090

7. Histidinol-phosphate aminotransferase (EC 2.6.1.9)
   2-Oxoglutarate + L-Histidinol phosphate ⇌ L-glutamate + 3-(Imidazol-4-yl)-2-oxopropyl phosphate  (cytosol)
   Genes: 1085389.3.1954_9.peg or 1085389.3.3339_9.peg
   MetaNetX MNXR31722

8. histidinol-phosphatase, EC 3.1.3.15
   H2O + L-Histidinol phosphate → L-Histidinol + phosphate  (cytosol)
   Genes: 1085389.3.1850_11.peg or 1085389.3.2603_14.peg
   MetaNetX MNXR2969

9. histidinol dehydrogenase, EC 1.1.1.23
   H2O + L-Histidinol + 2 NAD+ → 3 H+ + L-histidine + 2 NADH  (cytosol)
   Genes: 1085389.3.1843_15.peg
   MetaNetX MNXR2968

10. Formation of Methyl-Histidine
   S-Adenosyl-L-methionine + L-histidine ⇌ 3-Methylhistidine + S-Adenosyl-L-homocysteine + H+  (cytosol)
   Genes: WP_016088877.1 or KQ3_RS04845

11. Histidase, EC 4.3.1.3
   L-histidine → Ammonium + Urocanate  (cytosol)
   Genes: WP_016086784.1 or KQ3_RS16805
   MetaNetX MNXR83116

12. Urocanase, EC 4.2.1.49
   H2O + Urocanate → 4-Imidazolone-5-propanoate  (cytosol)
   Genes: WP_016086785.1 or KQ3_RS16800
   KEGG R02914; MetaNetX MNXR105150

13. Imidazolonepropionase, EC 3.5.2.7
   4-Imidazolone-5-propanoate + H2O → N-Formimidoyl-L-glutamate + H+  (cytosol)
   Genes: (WP_016089424.1 or KQ3_RS16795 or WP_016086786.1) or (WP_016089660.1 or KQ3_RS27180)
   Rhea 23663; KEGG R02288; MetaNetX MNXR100896

14. formimidoylglutamase, EC 3.5.3.8
   N-Formimidoyl-L-glutamate + H2O + H+ → Formamide + L-glutamate  (cytosol)
   Genes: KQ3_RS16790 or KQ3_RS27935
   MetaNetX MNXR33152

15. L-histidinol:NAD+ oxidoreductase
   L-Histidinol + NAD+ ⇌ H+ + L-Histidinal + NADH  (cytosol)
   Genes: (WP_016088723.1 or KQ3_RS05830) or (WP_016088723.1 or KQ3_RS05830)
   MetaNetX MNXR58251

16. L-histidinal:NAD+ oxidoreductase
   H2O + L-Histidinal + NAD+ → 2 H+ + L-histidine + NADH  (cytosol)
   Genes: (KQ3_RS05830 or WP_016088723.1) or (WP_016088723.1 or KQ3_RS05830)
   MetaNetX MNXR59227

17. Imidazole Acetaldeyde Dehydrogenase, EC 1.2.1.3
   H2O + imidazole-4-acetaldehyde + NAD+ → 2 H+ + imidazol-4-ylacetate + NADH  (cytosol)
   Genes: KQ3_RS05205 or WP_016088813.1 or KQ3_RS16300 or WP_016086870.1 or WP_016087524.1
   Rhea 31062; KEGG R04065; MetaNetX MNXR95745

18. iad[c] amidohydrolase, EC 3.5.1.4
   H2O + Indole-3-acetamide → indole-3-acetate + Ammonium  (cytosol)
   Genes: KQ3_RS18990
   MetaNetX MNXR81679

19. N-Formyl-L-aspartate amidohydrolase
   H2O + N-Formyl-L-aspartate ⇌ L-aspartate + Formate  (cytosol)
   Genes: KQ3_RS09730 or KQ3_RS00060

Genes: WP_016088877.1, KQ3_RS04845, 1085389.3.1841_2.peg, 1085389.3.1842_1.peg, KQ3_RS16790, KQ3_RS27935, WP_016086784.1, KQ3_RS16805, 1085389.3.1843_15.peg, WP_016088723.1, KQ3_RS05830, 1085389.3.1850_11.peg, 1085389.3.2603_14.peg, 1085389.3.1954_9.peg, 1085389.3.3339_9.peg, 1085389.3.1845_7.peg, 1085389.3.1844_8.peg, KQ3_RS05205, WP_016088813.1, KQ3_RS16300, WP_016086870.1, WP_016087524.1, KQ3_RS18990, WP_016089424.1, KQ3_RS16795, WP_016086786.1, WP_016089660.1, KQ3_RS27180, KQ3_RS09730, KQ3_RS00060, 1085389.3.1848_5.peg, 1085389.3.1849_4.peg, 1085389.3.1846_6.peg, WP_016086785.1, KQ3_RS16800